Path2Models BMID000000142088: genome-scale metabolic model of Chlamydia trachomatis L2b/LST
Generated automatically from KEGG and MetaCyc with the SuBliMinaL Toolbox for the Path2Models project (PMID 24180668). The file also holds 915 placeholder transport steps without genes, one for each metabolite, which are not listed.

The model has 818 reactions, 1770 metabolites and 453 genes. Metabolites by compartment: intracellular 869, extracellular 868, biomass 33.
The model assigns no subsystems; reactions are grouped by the KEGG pathway of their KEGG reaction, so a group may be only a fragment of its pathway. Arrows are two-way because the pipeline did not curate directions.

Subsystems (reactions, genes):
- Reactions with no subsystem: 364, 152
- Purine metabolism: 48, 38
- Pyrimidine metabolism: 45, 36
- Fatty acid biosynthesis: 43, 11
- Glycolysis / Gluconeogenesis: 27, 31
- Aminoacyl-tRNA biosynthesis: 26, 42
- Pyruvate metabolism: 23, 26
- Citrate cycle (TCA cycle): 21, 20
- One carbon pool by folate: 21, 8
- Carbon fixation in photosynthetic organisms: 17, 19
- Phenylalanine, tyrosine and tryptophan biosynthesis: 17, 18
- Pentose phosphate pathway: 15, 19
- Carbon fixation pathways in prokaryotes: 15, 22
- Terpenoid backbone biosynthesis: 15, 18
- Valine, leucine and isoleucine degradation: 14, 10
- Peptidoglycan biosynthesis: 13, 15
- Folate biosynthesis: 13, 6
- Biotin metabolism: 13, 7
- Porphyrin and chlorophyll metabolism: 13, 20
- Methane metabolism: 12, 15
- Ubiquinone and other terpenoid-quinone biosynthesis: 12, 4
- Lysine biosynthesis: 12, 16
- Glycerophospholipid metabolism: 12, 21
- Lipopolysaccharide biosynthesis: 12, 16
- Amino sugar and nucleotide sugar metabolism: 11, 16
- Glycine, serine and threonine metabolism: 10, 15
- Riboflavin metabolism: 10, 10
- Starch and sucrose metabolism: 9, 10
- Glyoxylate and dicarboxylate metabolism: 8, 5
- Biosynthesis of unsaturated fatty acids: 7, 4
- Valine, leucine and isoleucine biosynthesis: 7, 2
- Pantothenate and CoA biosynthesis: 7, 5
- Fructose and mannose metabolism: 6, 7
- Cysteine and methionine metabolism: 5, 6
- Selenocompound metabolism: 5, 3
- Sulfur metabolism: 5, 2
- Galactose metabolism: 5, 2
- Butanoate metabolism: 5, 7
- Glutathione metabolism: 4, 5
- Alanine, aspartate and glutamate metabolism: 4, 3
- Nicotinate and nicotinamide metabolism: 4, 2
- Lipoic acid metabolism: 4, 5
- Propanoate metabolism: 3, 6
- D-Glutamine and D-glutamate metabolism: 3, 3
- Thiamine metabolism: 3, 5
- Glucosinolate biosynthesis: 3, 1
- Lysine degradation: 2, 3
- Glycerolipid metabolism: 2, 7
- Monoterpenoid biosynthesis: 2, 0
- Inositol phosphate metabolism: 1, 2
- Pentose and glucuronate interconversions: 1, 2
- Cyanoamino acid metabolism: 1, 2
- Benzoxazinoid biosynthesis: 1, 2
- Tetracycline biosynthesis: 1, 4
- Aflatoxin biosynthesis: 1, 4
- Zeatin biosynthesis: 1, 1
- Biosynthesis of ansamycins: 1, 1
- Toluene degradation: 1, 1
- Arginine and proline metabolism: 1, 1
- Fatty acid elongation: 1, 0
- Phenylalanine metabolism: 1, 1
- Tropane, piperidine and pyridine alkaloid biosynthesis: 1, 1
- D-Alanine metabolism: 1, 1
- alpha-Linolenic acid metabolism: 1, 1

Biomass reaction BIOMASS_REACTION: glycine + L-tyrosine zwitterion + L-aspartate(1-) + L-lysinium(1+) + L-threonine zwitterion + L-isoleucine zwitterion + L-leucine zwitterion + L-valine zwitterion + L-argininium(1+) + L-asparagine zwitterion + glutamate(1-) + L-glutamine zwitterion + L-proline + L-histidine zwitterion + L-alanine zwitterion + L-serine + L-cysteine zwitterion + L-methionine zwitterion + L-phenylalanine + L-tryptophan zwitterion + AMP + GMP(3-) + CMP + UMP(2-) + dAMP + dGMP(2-) + dCMP(2-) + dTMP + glycogen + ATP => ADP + phosphate + biomass